One subsystem of Generated by homology with MetaCyc database (JunGeng/Microbiota-D3), a genome-scale metabolic model of Bacteroides uniformis ATCC 8492: 3 reactions and 3 genes.

1. raffinose alpha-galactosidase;raffinose galactohydrolase
   raffinose + H2O => alpha-D-galactopyranose + sucrose  (system)
   Genes: QWU49_RS12220 [WP_005828091.1]
   Evidence: PMID 16662141
   KEGG R01103

2. galactokinase, EC 2.7.1.6
   alpha-D-galactopyranose + ATP <=> ADP + alpha-D-galactose 1-phosphate + H+  (system)
   Genes: galK [WP_005826576.1]
   Rhea 13556; KEGG R01092

3. UDP-glucose 4-epimerase;UDP-galactose 4-epimerase;UDP-D-glucose/UDP-D-galactose 4-epimerase;UDP-glucose-4-epimerase, EC 5.1.3.2
   UDP-alpha-D-glucose <=> UDP-alpha-D-galactose  (system)
   Genes: galE [WP_005829134.1]
   Rhea 22171; KEGG R00291

Subsystem: stachyose degradation